Reactions with no subsystem in Propionibacterium propionicum F0230a
Subsystem of AGORA 1.03 Propionibacterium propionicum F0230a, a genome-scale metabolic model of Propionibacterium propionicum F0230a. It holds 10 reactions and 28 genes.

1. ATP synthase (four protons for one ATP)
   ADP [cytosol] + 4 H+ [extracellular space] + phosphate [cytosol] => ATP [cytosol] + H2O [cytosol] + 3 H+ [cytosol]
   Genes: 767029.3.peg.1376 and 767029.3.peg.1377 and 767029.3.peg.1378 and 767029.3.peg.1379 and 767029.3.peg.1380 and 767029.3.peg.1381 and 767029.3.peg.1382 and 767029.3.peg.1383

2. cytochrome oxidase bd (ubiquinol-8: 2 protons)
   2 H+ [cytosol] + 0.5 O2 [cytosol] + Ubiquinol-8 [cytosol] => H2O [cytosol] + 2 H+ [extracellular space] + Ubiquinone-8 [cytosol]
   Genes: 767029.3.peg.266 and 767029.3.peg.267

3. hydrogenase (ubiquinone-8: 2 protons)
   Hydrogen [cytosol] + 2 H+ [cytosol] + Ubiquinone-8 [cytosol] => 2 H+ [extracellular space] + Ubiquinol-8 [cytosol]
   Genes: unknown genes and g.27741.CDS.297 and unknown genes

4. NADH dehydrogenase (ubiquinone-8 )
   H+ + NADH + Ubiquinone-8 => NAD+ + Ubiquinol-8  (cytosol)
   Genes: g.27741.CDS.2098 or g.27741.CDS.911

5. NADH dehydrogenase (ubiquinone-8 & 3.5 protons), EC 1.6.5.3
   4.5 H+ [cytosol] + NADH [cytosol] + Ubiquinone-8 [cytosol] => 3.5 H+ [extracellular space] + NAD+ [cytosol] + Ubiquinol-8 [cytosol]
   Genes: g.27741.CDS.2458 and g.27741.CDS.2070 and g.27741.CDS.2583 and g.27741.CDS.2824 and g.27741.CDS.2208 and g.27741.CDS.1976 and g.27741.CDS.1997 and g.27741.CDS.2845 and g.27741.CDS.2833 and g.27741.CDS.2183 and g.27741.CDS.2175 and g.27741.CDS.2340 and g.27741.CDS.2310 and g.27741.CDS.2039

6. NADH dehydrogenase (demethylmenaquinone-8 & 0 protons)
   2-Demethylmenaquinone 8 + H+ + NADH => 2-Demethylmenaquinol 8 + NAD+  (cytosol)
   Genes: g.27741.CDS.911 or g.27741.CDS.2098

7. Cytochrome c nitrite reductase
   6 Ferricytochrome c + 2 H2O + Ammonium <=> 6 Ferrocytochrome C + 8 H+ + Nitrite  (cytosol)
   Genes: g.27741.CDS.1023

8. cytochrome oxidase bd (menaquinol-8: 2 protons)
   2 H+ [cytosol] + Menaquinol 8 [cytosol] + 0.5 O2 [cytosol] => H2O [cytosol] + 2 H+ [extracellular space] + Menaquinone 8 [cytosol]
   Genes: 767029.3.peg.266 and 767029.3.peg.267

9. NADH dehydrogenase (menaquinone-8 & 0 protons)
   H+ + Menaquinone 8 + NADH => Menaquinol 8 + NAD+  (cytosol)
   Genes: g.27741.CDS.2098 or g.27741.CDS.911

10. biomass475
   0.0030965 10-Formyltetrahydrofolate + 0.0030965 2-Demethylmenaquinone 8 + 0.0030965 5-Methyltetrahydrofolate + 0.0030965 acyl carrier protein + 0.025011 Peptidoglycan polymer (n subunits) + 0.0030965 Adenosylcobalamin + 0.42793 L-alanine + 0.0030965 S-Adenosyl-L-methionine + 0.2467 L-argininium(1+) + 0.20083 L-asparagine + 0.20083 L-aspartate(1-) + 40.1102 ATP + 0.0030965 calcium(2+) + 0.0030965 Chloride + 0.010648 cardiolipin (tetraoctadecanoyl, n-C18:0) + 0.010648 cardiolipin (14-methyl-hexadecanoyl, anteiso-C17) + 0.010648 cardiolipin (15-methyl-hexadecanoyl, iso-C17) + 0.0030965 CoA + 0.0030965 Co2+ + 0.025011 core oligosaccharide lipid A + 0.084104 CTP + 0.0030965 Cu2+ + 0.076146 L-cysteine + 0.010873 dATP + 0.021163 dCTP + 0.021163 dGTP + DNA replication + 0.010873 dTTP + 0.0030965 FAD + 0.0030965 Fe2+ + 0.0030965 Fe3+ + 0.21909 L-glutamine + 0.21909 L-glutamate(1-) + 0.50987 Glycine + 0.0030965 Reduced glutathione + 0.13541 GTP + 35.5403 H2O + 0.079264 L-histidine + 0.2418 L-isoleucine + 0.0030965 potassium + 0.37539 L-leucine + 0.28544 L-lysinium(1+) + 0.1278 L-methionine + 0.0030965 magnesium + 0.0030965 Mn2+ + 0.0030965 Menaquinone 8 + 0.0030965 NAD+ + 0.0030965 NADP+ + 0.010648 phosphatidylethanolamine (dioctadecanoyl, n-C18:0) + 0.010648 Phosphatidylethanolamine (14-methyl-hexadecanoyl, anteiso-C17) + 0.010648 Phosphatidylethanolamine (15-methyl-hexadecanoyl, iso-C17) + 0.010648 Phosphatidylglycerol (dioctadecanoyl, n-C18:0) + 0.010648 Phosphatidylglycerol (14-methyl-hexadecanoyl, anteiso-C17) + 0.010648 Phosphatidylglycerol (15-methyl-hexadecanoyl, iso-C17) + 0.15452 L-phenylalanine + 0.0030965 Protoheme + 0.18435 L-proline + Protein biosynthesis + 0.0030965 Putrescine + 0.0030965 Pyridoxal 5-phosphate + 0.0030965 Ubiquinone-8 + 0.0030965 Riboflavin + RNA transcription + 0.17946 L-serine + 0.0030965 Siroheme + 0.0030965 sulfate + 0.0030965 Spermidine + 0.0030965 5,6,7,8-Tetrahydrofolate + 0.0030965 Thiamine diphosphate + 0.21107 L-threonine + 0.047202 L-tryptophan + 0.12068 L-tyrosine + 0.025011 Undecaprenyl diphosphate + 0.090832 UTP + 0.35223 L-valine + 0.0030965 Zinc => 0.025011 Peptidoglycan polymer (n-1 subunits) + 40 ADP + 0.0030965 apoprotein + Produced biomass + 0.0030965 Cobinamide + 0.0030965 5,6-Dimethylbenzimidazole + 40 H+ + 39.9969 phosphate + 0.48459 Diphosphate  (cytosol)